One subsystem of Lactobacillus plantarum strain Nizo2535 (Tjmoutinho/Lactobacillus), a genome-scale metabolic model of Lactiplantibacillus plantarum: 3 reactions and 1 gene.
The model file names no subsystems; reactions are grouped by the subsystem or pathway that their identifiers have in BiGG, VMH, KEGG or MetaCyc, so a group may be only a fragment of its pathway.

reaction | equation | compartment | EC | gene rule | PMID
L-Isoleucine:2-oxoglutarate aminotransferase | 2-Oxoglutarate + L-Isoleucine ⇌ L-Glutamate + 3MOP | cytosol | 2.6.1.42 | 1590_._207_._peg_._1566 | -
L-Valine:2-oxoglutarate aminotransferase | 2-Oxoglutarate + L-Valine ⇌ L-Glutamate + 3-Methyl-2-oxobutanoate | cytosol | 2.6.1.42, 2.6.1.6 | 1590_._207_._peg_._1566 | -
L-Leucine:2-oxoglutarate aminotransferase | 2-Oxoglutarate + L-Leucine ⇌ L-Glutamate + 4MOP | cytosol | 2.6.1.42, 2.6.1.6, 2.6.1.67 | 1590_._207_._peg_._1566 | -

Subsystem: Valine, leucine and isoleucine degradation